Glutamate metabolism in Corynebacterium glutamicum ATCC 13032
Subsystem of iCW773_fyc (ziyuanzu/PYF), a genome-scale metabolic model of Corynebacterium glutamicum ATCC 13032. It holds 5 reactions and 6 genes.
The model file names no subsystems; reactions are grouped by the subsystem or pathway that their identifiers have in BiGG, VMH, KEGG or MetaCyc, so a group may be only a fragment of its pathway.

- 2-Oxoglutarate + H+ + Nicotinamide adenine dinucleotide phosphate - reduced + Ammonium -> L_Glutamate + H2O + Nicotinamide adenine dinucleotide phosphate in the cytosol. glutamate dehydrogenase (NADP) (EC 1.4.1.13, 1.4.1.3, 1.4.1.4), encoded by cg2280.
- ATP + L_Glutamate + Ammonium -> ADP + L_Glutamine + H+ + Phosphate in the cytosol. glutamine synthetase (EC 6.3.1.2), encoded by cg2429 and cg2447.
- L_Glutamine + H2O -> L_Glutamate + Ammonium in the cytosol. glutaminase (EC 1.4.1.13, 1.4.7.1, 3.5.1.2), encoded by cg2728.
- L_Glutamate + H+ -> 4-Aminobutanoate + CO2 in the cytosol. Glutamate Decarboxylase (EC 4.1.1.15), no gene assigned.
- 2-Oxoglutarate + L_Glutamine + H+ + Nicotinamide adenine dinucleotide phosphate - reduced -> 2 L_Glutamate + Nicotinamide adenine dinucleotide phosphate in the cytosol. glutamate synthase (NADPH) (EC 1.4.1.13), encoded by cg0229 and cg0230.